One subsystem of AGORA2 Escherichia coli 5 0588, a genome-scale metabolic model of Escherichia coli 5 0588, version 2.01: 8 reactions and 17 genes.

- 4-Aminobutanal + H2O + NAD+ → 4-Aminobutanoate + 2 H+ + NADH in the cytosol. Aminobutyraldehyde Dehydrogenase (EC 1.2.1.-, 1.2.1.19, 1.2.1.3), encoded by (WP_000153502.1 or WP_000183978.1 or WP_000115944.1) or EC50588_RS19395 or (WP_000799956.1 or EC50588_RS09630 or WP_001289165.1) or EC50588_RS19515.
- 4-Aminobutanal + H2O + NADP+ ⇌ 4-Aminobutanoate + 2 H+ + NADPH in the cytosol. 4-Aminobutyraldehyde:nad[c]+ oxidoreductase (EC 1.2.1.3), encoded by WP_000115944.1 or WP_000183978.1 or WP_000153502.1.
- L-aspartate + H+ → beta-alanine + CO2 in the cytosol. Aspartate 1-Decarboxylase (EC 4.1.1.11, 4.1.1.15), encoded by 869671.4.4072.peg.
- Anserine + H2O ⇌ 3-Methylhistidine + beta-alanine in the cytosol. beta-Alanyl-N(pai)-methyl-L-histidine hydrolase, encoded by WP_000444574.1.
- beta-Alanopine + H2O + NAD+ ⇌ beta-alanine + H+ + NADH + Pyruvate in the cytosol. N-(D-1-carboxyethyl)-beta-alanine:NAD+ oxidoreductase(beta-alanine-forming), encoded by EC50588_RS04425 or WP_000624375.1.
- H2O + N-Acetyl-beta-alanine ⇌ Acetate + beta-alanine in the cytosol. N-Acetyl-beta-alanine amidohydrolase, encoded by EC50588_RS01610 or WP_000271176.1 or WP_001324786.1.
- beta-Alanyl-CoA ⇌ H+ + Ammonium + acryloyl-CoA(4-) in the cytosol. beta-Alanyl-CoA cmmonia-lyase, encoded by EC50588_RS06950 or WP_001230081.1.
- beta-Aminopropion aldehyde + H2O + NAD+ → beta-alanine + 2 H+ + NADH in the cytosol. Beta-Aminopropion Aldehyde:NAD+ Oxidoreductase, encoded by (WP_000115944.1 or WP_000183978.1 or WP_000153502.1) or EC50588_RS19515.

Genes: WP_000153502.1, WP_000183978.1, WP_000115944.1, EC50588_RS19395, WP_000799956.1, EC50588_RS09630, WP_001289165.1, EC50588_RS19515, 869671.4.4072.peg, EC50588_RS06950, WP_001230081.1, WP_000444574.1, EC50588_RS04425, WP_000624375.1, EC50588_RS01610, WP_000271176.1, WP_001324786.1

Subsystem: Beta-alanine metabolism